output_pathwaytools_HS (PaulineGHG/aucomana): methyl ketone biosynthesis (engineered)
Organism: an organism or community that the file does not name
3 reactions and 3 genes.

reaction | equation | compartment | EC | gene rule | PMID
ENOYL-COA-HYDRAT-RXN: fatty oxidation complex, alpha subunit FadJ | a (2E)-2-enoyl-CoA + H2O => a 2,3,4-saturated (3S)-3-hydroxyacyl-CoA | cytosol | - | (CP000802_1_4069) or (CP000802_1_1476) or (CP000802_1_2481) | -
OHACYL-COA-DEHYDROG-RXN: fatty oxidation complex, alpha subunit FadJ | a 2,3,4-saturated (3S)-3-hydroxyacyl-CoA + NAD+ => NADH + a 2,3,4-saturated 3-oxoacyl-CoA + H+ | cytosol | - | (CP000802_1_4069) or (CP000802_1_2481) | -
RXN-13248 | a 3-oxoacid + H+ => a methyl ketone + CO2 | cytosol | - | - | -

Genes: CP000802_1_4069, CP000802_1_1476, CP000802_1_2481